# De Novo Triacylglycerol Biosynthesis TG(a-25:0/12:0/i-21:0) (SMP0110686, PW111729)

Organism: Bos taurus
Category: Metabolic
Propagated by homology from PW039694

## Reactions
1. NADH + Dihydroxyacetone phosphate + Hydrogen Ion => NAD + Glycerol 3-phosphate; catalyst: Glycerol-3-phosphate dehydrogenase [NAD(+)], cytoplasmic (GPD1)
2. Anteisopentacosanoyl-CoA + Glycerol 3-phosphate => Coenzyme A + LPA(a-25:0/0:0); catalyst: Dihydroxyacetone phosphate acyltransferase (GNPAT)
3. Transport: LPA(a-25:0/0:0) [Mitochondrial Outer Membrane] => LPA(a-25:0/0:0) [Endoplasmic Reticulum Membrane]
4. LPA(a-25:0/0:0) + Lauroyl-CoA => Coenzyme A + PA(a-25:0/12:0); catalyst: 1-acyl-sn-glycerol-3-phosphate acyltransferase alpha (AGPAT1)
5. Water + PA(a-25:0/12:0) => Phosphate + DG(a-25:0/12:0/0:0); catalyst: Lipin 1 (LPIN1)
6. Isoheneicosanoyl-CoA + DG(a-25:0/12:0/0:0) => Coenzyme A + TG(a-25:0/12:0/i-21:0); catalyst: Diacylglycerol O-acyltransferase 1 (DGAT1)

## Linked pathways
Glycolysis via Dihydroxyacetone phosphate

## Proteins
Glycerol-3-phosphate dehydrogenase [NAD(+)], cytoplasmic (GPD1, Q5EA88); Dihydroxyacetone phosphate acyltransferase (GNPAT, A4IF87); Lipin 1 (LPIN1, E1BPE8); Diacylglycerol O-acyltransferase 1 (DGAT1, Q8MK44); 1-acyl-sn-glycerol-3-phosphate acyltransferase alpha (AGPAT1, Q95JH2)

## Metabolites
Anteisopentacosanoyl-CoA; Coenzyme A; DG(a-25:0/12:0/0:0); Dihydroxyacetone phosphate; Glycerol 3-phosphate; Hydrogen Ion; Isoheneicosanoyl-CoA; LPA(a-25:0/0:0); Lauroyl-CoA; NAD; NADH; PA(a-25:0/12:0); Phosphate; TG(a-25:0/12:0/i-21:0); Water

## Summary
A triglyceride (TG, triacylglycerol, TAG, or triacylglyceride) is an ester derived from glycerol and three fatty acids. Triglycerides are the main constituents of body fat in humans and other animals, as well as vegetable fat. They are also present in the blood to enable the bidirectional transference of adipose fat and blood glucose from the liver, and are a major component of human skin oils (Wikipedia). De novo biosynthesis of triglycerides is also known as the phosphatidic acid pathway, and it is mainly associated with the liver and adipose tissue. All membrane-localized enzymes are coloured dark green in the image. First, dihydroxyacetone phosphate (or glycerone phosphate) from glycolysis is used by the cytosolic enzyme glycerol-3-phosphate dehydrogenase [NAD(+)] to synthesize sn-glycerol 3-phosphate. Second, the mitochondrial outer membrane enzyme glycerol-3-phosphate acyltransferase esterifies an acyl-group to the sn-1 position of sn-glycerol 3-phosphate to form 1-acyl-sn-glycerol 3-phosphate (lysophosphatidic acid or LPA). The next three steps are localized to the endoplasmic reticulum membrane. The enzyme 1-acyl-sn-glycerol-3-phosphate acyltransferase converts LPA into phosphatidic acid (1,2-diacyl-sn-glycerol 3-phosphate) by esterifying an acyl-group to the sn-2 position of the glycerol backbone. Next, magnesium-dependent phosphatidate phosphatase catalyzes the conversion of phosphatidic acid into diacylglycerol. Last, the enzyme diacylglycerol O-acyltransferase synthesizes triacylglycerol from diacylglycerol and a fatty acyl-CoA.

## References
PMID 8944226